Pathway: Biosynthesis of secondary metabolites - Streptomyces genisteinicus (part 2 of 3)
KEGG pathway sgj01110
Organism: Streptomyces genisteinicus (Prokaryotes > Bacteria > Actinomycetota > Streptomyces)
Projected from a reference pathway through KEGG orthologs, so not all of it need apply to this organism.

dTDP-L-megosamine biosynthesis (module M00800, partly present):
2) dTDP-3,4-dioxo-2,6-dideoxy-D-glucose <=> dTDP-3-amino-2,3,6-trideoxy-4-keto-D-glucose. dTDP-3,4-dioxo-2,6-dideoxy-D-glucose + L-Glutamate <=> dTDP-3-amino-2,3,6-trideoxy-4-keto-D-glucose + 2-Oxoglutarate (R06631, EC 2.6.1.-). Catalysed by dTDP-3-amino-2,3,6-trideoxy-4-keto-D-glucose/dTDP-3-amino-3,4,6-trideoxy-alpha-D-glucose/dTDP-2,6-dideoxy-D-kanosamine transaminase: IAG43_33085.
3) dTDP-3-amino-2,3,6-trideoxy-4-keto-D-glucose <=> dTDP-3-N,N-dimethylamino-2,3,6-trideoxy-4-keto-D-glucose. Reaction R11045. No gene is listed for this step.
4) dTDP-3-N,N-dimethylamino-2,3,6-trideoxy-4-keto-D-glucose <=> dTDP-3-N,N-dimethylamino-4-oxo-2,3,6-trideoxy-L-allose (R11046, EC 5.1.3.-). Catalysed by 5-epimerase: IAG43_33150.
5) dTDP-3-N,N-dimethylamino-4-oxo-2,3,6-trideoxy-L-allose <=> dTDP-L-megosamine. Reaction R11047. No gene is listed for this step.

Ergothioneine biosynthesis, bacteria, histidine => ergothioneine (module M01062, partly present):
1) L-Glutamate + L-Cysteine => gamma-L-Glutamyl-L-cysteine. ATP + L-Glutamate + L-Cysteine <=> ADP + Orthophosphate + gamma-L-Glutamyl-L-cysteine (R00894, EC 6.3.2.2). Catalysed by glutamate---cysteine ligase: egtA (IAG43_01370).
2) New starting compound: L-Histidine => Hercynine. L-Histidine + 3 S-Adenosyl-L-methionine + H+ <=> Hercynine + 3 S-Adenosyl-L-homocysteine (R01169, EC 2.1.1.44). Catalysed by L-histidine Nalpha-methyltransferase: egtD (IAG43_01385).
3) gamma-L-Glutamyl-L-cysteine + Hercynine => gamma-L-Glutamyl-S-(hercyn-2-yl)-L-cysteine S-oxide. Hercynine + gamma-L-Glutamyl-L-cysteine + Oxygen <=> gamma-L-Glutamyl-S-(hercyn-2-yl)-L-cysteine S-oxide + H2O (R11013, EC 1.14.99.50). Catalysed by gamma-glutamyl hercynylcysteine S-oxide synthase: IAG43_01375.
4) gamma-L-Glutamyl-S-(hercyn-2-yl)-L-cysteine S-oxide => S-(Hercyn-2-yl)-L-cysteine S-oxide. gamma-L-Glutamyl-S-(hercyn-2-yl)-L-cysteine S-oxide + H2O <=> S-(Hercyn-2-yl)-L-cysteine S-oxide + L-Glutamate (R11021, EC 3.5.1.118). Catalysed by gamma-glutamyl hercynylcysteine S-oxide hydrolase: egtC (IAG43_01380).
5) S-(Hercyn-2-yl)-L-cysteine S-oxide => Ergothioneine. Reaction R11023. No gene is listed for this step.

Zeaxanthin biosynthesis, lycopene => beta-carotene => zeaxanthin (module M01045, partly present):
1) Lycopene <=> gamma-Carotene (R05341, EC 5.5.1.19). Catalysed by lycopene beta-cyclase: IAG43_00600.
2) gamma-Carotene <=> beta-Carotene (R03824, EC 5.5.1.19). Catalysed by lycopene beta-cyclase: IAG43_00600.
3) beta-Carotene <=> beta-Cryptoxanthin. Reaction R07558. No gene is listed for this step.
4) beta-Cryptoxanthin <=> Zeaxanthin. Reaction R07559. No gene is listed for this step.

Further reactions:
* 7,9,12-Octaketide intermediate 3 <=> Octaketide bicyclic intermediate. 7,9,12-Octaketide intermediate 3 <=> Octaketide bicyclic intermediate + H2O (R09305, EC 4.-.-.-). Catalysed by cyclase: IAG43_05840.
* 3,5,7,9,11,13,15,17,19-Nonaoxo-eicosanoyl-[acp] <=> 7,12-Decaketide intermediate 1. 3,5,7,9,11,13,15,17,19-Nonaoxo-eicosanoyl-[acp] <=> 7,12-Decaketide intermediate 1 + H2O (R09268, EC 4.2.1.-). Catalysed by C7-C12 aromatase (ARO/CYC): IAG43_33510.
* OPC8-CoA <=> trans-2-Enoyl-OPC8-CoA. OPC8-CoA + FAD <=> trans-2-Enoyl-OPC8-CoA + FADH2 (R07888, EC 1.3.3.6). Catalysed by acyl-CoA oxidase: IAG43_03415.
* 3-Oxo-OPC8-CoA <=> OPC6-CoA. OPC6-CoA + Acetyl-CoA <=> CoA + 3-Oxo-OPC8-CoA (R07891, EC 2.3.1.16). Catalysed by acetyl-CoA acyltransferase: IAG43_25950.
* OPC6-CoA <=> trans-2-Enoyl-OPC6-CoA. OPC6-CoA + FAD <=> trans-2-Enoyl-OPC6-CoA + FADH2 (R07892, EC 1.3.3.6). Catalysed by acyl-CoA oxidase: IAG43_03415.
* 3-Oxo-OPC6-CoA <=> OPC4-CoA. OPC4-CoA + Acetyl-CoA <=> CoA + 3-Oxo-OPC6-CoA (R07895, EC 2.3.1.16). Catalysed by acetyl-CoA acyltransferase: IAG43_25950.
* OPC4-CoA <=> trans-2-Enoyl-OPC4-CoA. OPC4-CoA + FAD <=> trans-2-Enoyl-OPC4-CoA + FADH2 (R07896, EC 1.3.3.6). Catalysed by acyl-CoA oxidase: IAG43_03415.
* 3-Oxo-OPC4-CoA <=> (+)-7-Isojasmonic acid CoA. (+)-7-Isojasmonic acid CoA + Acetyl-CoA <=> CoA + 3-Oxo-OPC4-CoA (R07899, EC 2.3.1.16). Catalysed by acetyl-CoA acyltransferase: IAG43_25950.
* Acetyl-CoA <=> Acetoacetyl-CoA. 2 Acetyl-CoA <=> CoA + Acetoacetyl-CoA (R00238, EC 2.3.1.16, 2.3.1.9). Catalysed by acetyl-CoA C-acetyltransferase: IAG43_12455, IAG43_18235, IAG43_22035, IAG43_28220, IAG43_29175; acetyl-CoA acyltransferase: IAG43_25950.
* trans-Anhydromevalonate 5-phosphate <=> Isopentenyl phosphate. trans-Anhydromevalonate 5-phosphate <=> Isopentenyl phosphate + CO2 (R12895, EC 4.1.1.126). Catalysed by flavin prenyltransferase: IAG43_18185.
* Chorismate <=> 2-Amino-2-deoxyisochorismate. 2-Amino-2-deoxyisochorismate + L-Glutamate <=> Chorismate + L-Glutamine (R08956, EC 2.6.1.86). Catalysed by 2-amino-4-deoxychorismate synthase: IAG43_07985.
* Chorismate <=> Isochorismate (R01717, EC 5.4.4.2). Catalysed by isochorismate synthase: IAG43_30980.
* 1,4-Dihydroxy-2-naphthoyl-CoA <=> 1,4-Dihydroxy-2-naphthoate. 1,4-Dihydroxy-2-naphthoyl-CoA + H2O <=> 1,4-Dihydroxy-2-naphthoate + CoA (R07262, EC 3.1.2.28). Catalysed by 1,4-dihydroxy-2-naphthoyl-CoA hydrolase: IAG43_07365.
* 2-Phosphoglycolate <=> Glycolate. 2-Phosphoglycolate + H2O <=> Glycolate + Orthophosphate (R01334, EC 3.1.3.18). Catalysed by phosphoglycolate phosphatase: IAG43_13735.
* Glycolate + Oxygen <=> Glyoxylate + Hydrogen peroxide (R00475, EC 1.1.3.15). Catalysed by glycolate dehydrogenase FAD-linked subunit: IAG43_11700.
* Hydrogen peroxide <=> Oxygen. 2 Hydrogen peroxide <=> Oxygen + 2 H2O (R00009, EC 1.11.1.6). Catalysed by catalase: IAG43_20530, IAG43_21340, IAG43_26510.
* Glycine <=> L-Serine. 5,10-Methylenetetrahydrofolate + Glycine + H2O <=> Tetrahydrofolate + L-Serine (R00945, EC 2.1.2.1). Catalysed by glycine hydroxymethyltransferase: IAG43_19415, IAG43_21880, IAG43_22465.
* Glycine <=> Ammonia. Glycine + Tetrahydrofolate + NAD+ <=> 5,10-Methylenetetrahydrofolate + Ammonia + CO2 + NADH + H+ (R01221, EC 1.4.1.27). Catalysed by glycine cleavage system P protein (glycine dehydrogenase): gcvP (IAG43_04250); dihydrolipoyl dehydrogenase: lpdA (IAG43_08360); glycine cleavage system T protein (aminomethyltransferase): gcvT (IAG43_22475); glycine cleavage system H protein: gcvH (IAG43_22470).
* Demethylmenaquinol <=> Menaquinol. Demethylmenaquinol + S-Adenosyl-L-methionine <=> Menaquinol + S-Adenosyl-L-homocysteine (R09736, EC 2.1.1.163). Catalysed by demethylmenaquinone methyltransferase / 2-methoxy-6-polyprenyl-1,4-benzoquinol methylase: IAG43_18270.
* 4-Hydroxybenzoate + all-trans-Polyprenyl diphosphate <=> 4-Hydroxy-3-polyprenylbenzoate. all-trans-Polyprenyl diphosphate + 4-Hydroxybenzoate <=> 4-Hydroxy-3-polyprenylbenzoate + Diphosphate (R05000, EC 2.5.1.39). Catalysed by 4-hydroxybenzoate polyprenyltransferase: IAG43_18175.
* 4-Hydroxy-3-polyprenylbenzoate <=> 2-Polyprenylphenol. 2-Polyprenylphenol + CO2 <=> 4-Hydroxy-3-polyprenylbenzoate (R04985, EC 4.1.1.98). Catalysed by 4-hydroxy-3-polyprenylbenzoate decarboxylase: IAG43_18165; flavin prenyltransferase: IAG43_18185.
* 2-Methoxy-6-all-trans-polyprenyl-1,4-benzoquinol <=> 5-Methoxy-2-methyl-3-(all-trans-polyprenyl)benzene-1,4-diol. S-Adenosyl-L-methionine + 2-Methoxy-6-all-trans-polyprenyl-1,4-benzoquinol <=> S-Adenosyl-L-homocysteine + 5-Methoxy-2-methyl-3-(all-trans-polyprenyl)benzene-1,4-diol (R09737, EC 2.1.1.201). Catalysed by demethylmenaquinone methyltransferase / 2-methoxy-6-polyprenyl-1,4-benzoquinol methylase: IAG43_18270.
* Pretetramid <=> 6-Methylpretetramide. S-Adenosyl-L-methionine + Pretetramid <=> S-Adenosyl-L-homocysteine + 6-Methylpretetramide (R09189, EC 2.1.1.-). Catalysed by C-methyltransferase: IAG43_25105.
* D-Fructose 6-phosphate <=> D-Mannose 6-phosphate. D-Mannose 6-phosphate <=> D-Fructose 6-phosphate (R00772, EC 5.3.1.8). Catalysed by mannose-6-phosphate isomerase: manA (IAG43_12080).
* D-Mannose 6-phosphate <=> D-Mannose 1-phosphate (R01818, EC 5.4.2.8). Catalysed by phosphomannomutase: IAG43_12095, IAG43_19830; mannose-1-phosphate guanylyltransferase / phosphomannomutase: IAG43_04300.
* D-Mannose 1-phosphate <=> GDP-mannose. GTP + D-Mannose 1-phosphate <=> Diphosphate + GDP-mannose (R00885, EC 2.7.7.13). Catalysed by mannose-1-phosphate guanylyltransferase: IAG43_12145; mannose-1-phosphate guanylyltransferase / phosphomannomutase: IAG43_04300.
* L-Galactose <=> L-Galactono-1,4-lactone. L-Galactose + NAD+ <=> L-Galactono-1,4-lactone + NADH + H+ (R07675, EC 1.1.1.122). Catalysed by D-threo-aldose 1-dehydrogenase: IAG43_29320.
* Anthranilate <=> Anthraniloyl-CoA. ATP + Anthranilate + CoA <=> AMP + Diphosphate + Anthraniloyl-CoA (R00982, EC 6.2.1.32). Catalysed by 2-aminobenzoate-CoA ligase: IAG43_25340.
* Anthraniloyl-CoA <=> 2-Methylquinolin-4-ol. Anthraniloyl-CoA + 2 Malonyl-CoA <=> 2-Methylquinolin-4-ol + 3 CO2 + 3 CoA (R12049, EC 2.3.1.-). Catalysed by acyl carrier protein: IAG43_09550, IAG43_17215, IAG43_17290, IAG43_25635.
* Indoleglycerol phosphate <=> Indole. Indoleglycerol phosphate <=> Indole + D-Glyceraldehyde 3-phosphate (R02340, EC 4.2.1.20). Catalysed by tryptophan synthase alpha chain: IAG43_07550; tryptophan synthase beta chain: trpB.
* L-Methionine <=> S-Adenosyl-L-methionine. Orthophosphate + Diphosphate + S-Adenosyl-L-methionine <=> ATP + L-Methionine + H2O (R00177, EC 2.5.1.6). Catalysed by S-adenosylmethionine synthetase: IAG43_04695, IAG43_22440, IAG43_33775.
* L-4-Hydroxyphenylglycine + L-Arginine + L-Serine <=> Nocardicin G. 5 ATP + 3 L-4-Hydroxyphenylglycine + L-Arginine + L-Serine + H2O <=> 5 AMP + 5 Diphosphate + Nocardicin G + L-4-Hydroxyphenylglycyl-L-arginine (R10880). Catalysed by MbtH protein: IAG43_01635, IAG43_29415, IAG43_30770, IAG43_30910.
* gamma-L-Glutamyl-L-propargylglycine <=> L-gamma-Glutamyl-(3R)-L-beta-ethynylserine. gamma-L-Glutamyl-L-propargylglycine + 2-Oxoglutarate + Oxygen <=> L-gamma-Glutamyl-(3R)-L-beta-ethynylserine + Succinate + CO2 (R12411, EC 1.14.11.-). Catalysed by L-gamma-glutamyl-L-propargylglycine hydroxylase: IAG43_25495.
* dTDP-3-methyl-4-oxo-2,6-dideoxy-D-glucose <=> dTDP-3-methyl-4-oxo-2,6-dideoxy-L-allose (R08934, EC 5.1.3.-). Catalysed by 5-epimerase: IAG43_33150.
* dTDP-4-oxo-2,6-dideoxy-D-allose <=> dTDP-4-oxo-2,6-dideoxy-L-mannose (R06433, EC 5.1.3.-). Catalysed by 5-epimerase: IAG43_33150.
* 2-Hydroxy-5-methyl-1-naphthoate <=> 2,7-Dihydroxy-5-methyl-1-naphthoate. 2-Hydroxy-5-methyl-1-naphthoate + 2 Reduced ferredoxin + 2 H+ + Oxygen <=> 2,7-Dihydroxy-5-methyl-1-naphthoate + 2 Oxidized ferredoxin + H2O (R10796, EC 1.14.15.31). Catalysed by 2-hydroxy-5-methyl-1-naphthoate 7-hydroxylase: IAG43_00205, IAG43_00935, IAG43_13315, IAG43_31565.
* dTDP-3-oxo-4,6-dideoxy-D-glucose <=> dTDP-3-amino-3,4,6-trideoxy-D-glucose. dTDP-3-oxo-4,6-dideoxy-D-glucose + L-Glutamate <=> dTDP-3-amino-3,4,6-trideoxy-D-glucose + 2-Oxoglutarate (R06426, EC 2.6.1.106). Catalysed by dTDP-3-amino-2,3,6-trideoxy-4-keto-D-glucose/dTDP-3-amino-3,4,6-trideoxy-alpha-D-glucose/dTDP-2,6-dideoxy-D-kanosamine transaminase: IAG43_33085.
* dTDP-3-oxo-2,6-dideoxy-D-glucose <=> dTDP-2,6-dideoxy-D-kanosamine (R08928). Catalysed by dTDP-3-amino-2,3,6-trideoxy-4-keto-D-glucose/dTDP-3-amino-3,4,6-trideoxy-alpha-D-glucose/dTDP-2,6-dideoxy-D-kanosamine transaminase: IAG43_33085.
* L-Lysine <=> N6-Hydroxy-L-lysine. L-Lysine + Oxygen + NADPH + H+ <=> N6-Hydroxy-L-lysine + NADP+ + H2O (R00448, EC 1.14.13.59). Catalysed by lysine N6-hydroxylase: IAG43_07425, IAG43_11120, IAG43_25475.
* delta-Carotene <=> alpha-Carotene (R06962, EC 5.5.1.19). Catalysed by lycopene beta-cyclase: IAG43_00600.
* Fe-coproporphyrin III <=> Heme. Fe-coproporphyrin III + 2 Hydrogen peroxide <=> Heme + 2 CO2 + 4 H2O (R11522, EC 1.3.98.5). Catalysed by hydrogen peroxide-dependent heme synthase: IAG43_25995.
* dTDP-3-amino-3,6-dideoxy-D-glucose <=> dTDP-D-mycaminose. dTDP-3-amino-3,6-dideoxy-D-glucose + 2 S-Adenosyl-L-methionine <=> dTDP-D-mycaminose + 2 S-Adenosyl-L-homocysteine + 2 H+ (R06439, EC 2.1.1.235). Catalysed by dTDP-3-amino-3,6-dideoxy-alpha-D-glucopyranose N,N-dimethyltransferase: IAG43_33095.
* L-Arogenate <=> L-Phenylalanine. L-Arogenate <=> L-Phenylalanine + H2O + CO2 (R00691, EC 4.2.1.51). Catalysed by prephenate dehydratase: pheA.
* O-Acetyl-L-serine + Hydrogen sulfide <=> L-Cysteine. O-Acetyl-L-serine + Hydrogen sulfide <=> L-Cysteine + Acetate (R00897, EC 2.5.1.47). Catalysed by cysteine synthase: IAG43_03165.
* trans,trans-Farnesyl diphosphate <=> di-trans,poly-cis-Undecaprenyl diphosphate. trans,trans-Farnesyl diphosphate + 8 Isopentenyl diphosphate <=> di-trans,poly-cis-Undecaprenyl diphosphate + 8 Diphosphate (R06447, EC 2.5.1.31). Catalysed by undecaprenyl diphosphate synthase: IAG43_09905, uppS (IAG43_28245).
* trans,trans-Farnesyl diphosphate <=> (1E,4S,5E,7R)-Germacra-1(10),5-dien-11-ol. trans,trans-Farnesyl diphosphate + H2O <=> (1E,4S,5E,7R)-Germacra-1(10),5-dien-11-ol + Diphosphate (R07647, EC 4.2.3.22). Catalysed by germacradienol/geosmin synthase: IAG43_02220.
* (1E,4S,5E,7R)-Germacra-1(10),5-dien-11-ol <=> Geosmin. (1E,4S,5E,7R)-Germacra-1(10),5-dien-11-ol + H2O <=> Geosmin + Acetone (R09487, EC 4.1.99.16). Catalysed by germacradienol/geosmin synthase: IAG43_02220.
* Acyl-carrier protein + Malonyl-CoA <=> Malonyl-[acyl-carrier protein]. Malonyl-CoA + Acyl-carrier protein <=> CoA + Malonyl-[acyl-carrier protein] (R01626, EC 2.3.1.39). Catalysed by [acyl-carrier-protein] S-malonyltransferase: IAG43_09540, IAG43_17285.
* Ultra-long-chain mono-unsaturated trans-2-enoyl-[acyl-carrier protein] <=> Ultra-long-chain mono-unsaturated acyl-[acyl-carrier protein]. Ultra-long-chain mono-unsaturated acyl-[acyl-carrier protein] + NAD+ <=> Ultra-long-chain mono-unsaturated trans-2-enoyl-[acyl-carrier protein] + NADH + H+ (R13269, EC 1.3.1.118). Catalysed by meromycolic acid enoyl-[acyl-carrier protein] reductase: fabI (IAG43_06585), fabI (IAG43_25620).
* Ultra-long-chain di-unsaturated trans-2-enoyl-[acyl-carrier protein] <=> Ultra-long-chain di-unsaturated acyl-[acyl-carrier protein]. Ultra-long-chain di-unsaturated acyl-[acyl-carrier protein] + NAD+ <=> Ultra-long-chain di-unsaturated trans-2-enoyl-[acyl-carrier protein] + NADH + H+ (R13273, EC 1.3.1.118). Catalysed by meromycolic acid enoyl-[acyl-carrier protein] reductase: fabI.
* Acetyl-CoA <=> Malonyl-CoA. ATP + Acetyl-CoA + HCO3- <=> ADP + Orthophosphate + Malonyl-CoA (R00742, EC 6.4.1.2). Catalysed by acetyl-CoA/propionyl-CoA/long-chain acyl-CoA carboxylase, biotin carboxylase, biotin carboxyl carrier protein: IAG43_11090, IAG43_19860.
* Acetaldehyde <=> Acetate. Acetaldehyde + NAD+ + H2O <=> Acetate + NADH + H+ (R00710, EC 1.2.1.3). Catalysed by aldehyde dehydrogenase (NAD+): IAG43_05995, IAG43_17465, IAG43_19815.
* Acetate <=> Acetyl-CoA. ATP + Acetate + CoA <=> AMP + Diphosphate + Acetyl-CoA (R00235, EC 6.2.1.1). Catalysed by acetyl-CoA synthetase: acs (IAG43_16965), IAG43_26480.
* Propanoyl-CoA + Acetyl-CoA <=> 2-Methylacetoacetyl-CoA. Propanoyl-CoA + Acetyl-CoA <=> CoA + 2-Methylacetoacetyl-CoA (R00927, EC 2.3.1.16). Catalysed by acetyl-CoA acyltransferase: IAG43_25950.
* cis-beta-D-Glucosyl-2-hydroxycinnamate <=> cis-2-Hydroxycinnamate. cis-beta-D-Glucosyl-2-hydroxycinnamate + H2O <=> cis-2-Hydroxycinnamate + D-Glucose (R04998, EC 3.2.1.21). Catalysed by beta-glucosidase: IAG43_22820, IAG43_28810, IAG43_32735; beta-glucosidase: IAG43_02780, IAG43_25165, IAG43_26165, IAG43_28275, IAG43_31740.
* Acetaldehyde <=> Acetate. Acetaldehyde + NADP+ + H2O <=> Acetate + NADPH + H+ (R00711, EC 1.2.1.-). Catalysed by aldehyde dehydrogenase: IAG43_31235.
* Malonyl-CoA <=> Dodecanoyl-[acyl-carrier protein]. Malonyl-CoA + Acetyl-CoA <=> Dodecanoyl-[acyl-carrier protein] (R11671). Catalysed by 3-oxoacyl-[acyl-carrier protein] reductase: IAG43_01750, fabG (IAG43_04110), fabG (IAG43_06590), IAG43_06705, fabG (IAG43_17305), IAG43_18230, IAG43_26830; [acyl-carrier-protein] S-malonyltransferase: IAG43_09540, IAG43_17285.
* L-Aspartate <=> Oxaloacetate. L-Aspartate + 2-Oxoglutarate <=> Oxaloacetate + L-Glutamate (R00355, EC 2.6.1.1). Catalysed by aspartate aminotransferase: IAG43_00750, IAG43_18635.
* Phosphoenolpyruvate + Glycerone <=> Pyruvate + Glycerone phosphate (R01012, EC 2.7.1.121). Catalysed by phosphoenolpyruvate---glycerone phosphotransferase subunit DhaK: dhaK (IAG43_02625).
* Glycerone phosphate <=> sn-Glycerol 1-phosphate. sn-Glycerol 1-phosphate + NAD+ <=> Glycerone phosphate + NADH + H+ (R05679, EC 1.1.1.261). Catalysed by glycerol-1-phosphate dehydrogenase [NAD(P)+]: IAG43_28385.
* Glycerone phosphate <=> sn-Glycerol 1-phosphate. sn-Glycerol 1-phosphate + NADP+ <=> Glycerone phosphate + NADPH + H+ (R05680, EC 1.1.1.261). Catalysed by glycerol-1-phosphate dehydrogenase [NAD(P)+]: IAG43_28385.
* Pyruvate <=> Phosphoenolpyruvate. ATP + Pyruvate <=> ADP + Phosphoenolpyruvate (R00200, EC 2.7.1.40). Catalysed by pyruvate kinase: pyk (IAG43_07410), pyk (IAG43_22145).
* Pyruvate <=> Acetyl-CoA. Pyruvate + CoA + NAD+ <=> Acetyl-CoA + CO2 + NADH + H+ (R00209, EC 1.2.1.104). Catalysed by pyruvate dehydrogenase E1 component: aceE (IAG43_08380), aceE (IAG43_09405); dihydrolipoyl dehydrogenase: lpdA; pyruvate dehydrogenase E2 component (dihydrolipoyllysine-residue acetyltransferase): sucB (IAG43_08365).
* Pyruvate <=> Acetyl-CoA. 2 Reduced ferredoxin + Acetyl-CoA + CO2 + 2 H+ <=> 2 Oxidized ferredoxin + Pyruvate + CoA (R01196, EC 1.2.7.11). Catalysed by 2-oxoglutarate/2-oxoacid ferredoxin oxidoreductase subunit alpha: IAG43_18475; 2-oxoglutarate/2-oxoacid ferredoxin oxidoreductase subunit beta: IAG43_18470.
* Oxaloacetate <=> Phosphoenolpyruvate. GTP + Oxaloacetate <=> GDP + Phosphoenolpyruvate + CO2 (R00431, EC 4.1.1.32). Catalysed by phosphoenolpyruvate carboxykinase (GTP): IAG43_20130.
* Oxaloacetate <=> Phosphoenolpyruvate. ITP + Oxaloacetate <=> IDP + Phosphoenolpyruvate + CO2 (R00726, EC 4.1.1.32). Catalysed by phosphoenolpyruvate carboxykinase (GTP): IAG43_20130.
* 4-Coumarate <=> 4-Hydroxystyrene. 4-Coumarate <=> 4-Hydroxystyrene + CO2 (R02952, EC 4.1.1.102). Catalysed by flavin prenyltransferase: IAG43_18185.
* Sinapyl alcohol <=> Syringyl lignin (R03919, EC 1.11.1.21). Catalysed by catalase-peroxidase: katG (IAG43_28580), katG (IAG43_32040).
* L-Tyrosine <=> 3,4-Dihydroxy-L-phenylalanine. L-Tyrosine + Oxygen <=> 3,4-Dihydroxy-L-phenylalanine + H2O (R00731, EC 1.14.18.1). Catalysed by tyrosinase: IAG43_10695, IAG43_20265.
* L-Tyrosine <=> 3-(4-Hydroxyphenyl)pyruvate. L-Tyrosine + 2-Oxoglutarate <=> 3-(4-Hydroxyphenyl)pyruvate + L-Glutamate (R00734, EC 2.6.1.1, 2.6.1.9). Catalysed by aspartate aminotransferase: IAG43_00750, IAG43_18635; histidinol-phosphate aminotransferase: IAG43_06820, IAG43_07630, hisC.
* Tyramine <=> Dopamine. Tyramine + Oxygen + NADH + H+ <=> Dopamine + NAD+ + H2O (R02383, EC 1.14.18.1). Catalysed by tyrosinase: IAG43_10695, IAG43_20265.
* Coniferyl alcohol <=> Guaiacyl lignin (R02596, EC 1.11.1.21). Catalysed by catalase-peroxidase: katG.
* 4-Coumaryl alcohol <=> p-Hydroxyphenyl lignin (R04007, EC 1.11.1.21). Catalysed by catalase-peroxidase: katG.
* all-trans-Neurosporene <=> beta-Zeacarotene (R04801, EC 5.5.1.19). Catalysed by lycopene beta-cyclase: IAG43_00600.
* Isopentenyl diphosphate + Geranyl diphosphate <=> 2-cis,6-trans-Farnesyl diphosphate. Geranyl diphosphate + Isopentenyl diphosphate <=> 2-cis,6-trans-Farnesyl diphosphate + Diphosphate (R08528, EC 2.5.1.68). Catalysed by short-chain Z-isoprenyl diphosphate synthase: IAG43_20455.
* Dimethylallyl diphosphate <=> tRNA containing 6-isopentenyladenosine. Dimethylallyl diphosphate + tRNA adenine <=> Diphosphate + tRNA containing 6-isopentenyladenosine (R01122, EC 2.5.1.75). Catalysed by tRNA dimethylallyltransferase: miaA (IAG43_23880).
* Dimethylallyl diphosphate <=> 1-Hydroxy-2-methyl-2-butenyl 4-diphosphate. Dimethylallyl diphosphate + 2 Oxidized ferredoxin + H2O <=> 1-Hydroxy-2-methyl-2-butenyl 4-diphosphate + 2 Reduced ferredoxin + 2 H+ (R08210, EC 1.17.7.4). Catalysed by 4-hydroxy-3-methylbut-2-en-1-yl diphosphate reductase: IAG43_20615, ispH.
* Chorismate <=> 3-[(1-Carboxyvinyl)oxy]benzoate. Chorismate <=> 3-[(1-Carboxyvinyl)oxy]benzoate + H2O (R10666, EC 4.2.1.151). Catalysed by chorismate dehydratase: IAG43_18250.
* 3-[(1-Carboxyvinyl)oxy]benzoate <=> 6-Amino-6-deoxyfutalosine. S-Adenosyl-L-methionine + 3-[(1-Carboxyvinyl)oxy]benzoate + H2O <=> 6-Amino-6-deoxyfutalosine + L-Methionine + HCO3- (R10667, EC 2.5.1.120). Catalysed by aminodeoxyfutalosine synthase: mqnE (IAG43_18200).
* Dehypoxanthine futalosine <=> Cyclic dehypoxanthine futalosine. Dehypoxanthine futalosine + S-Adenosyl-L-methionine <=> Cyclic dehypoxanthine futalosine + 5'-Deoxyadenosine + L-Methionine (R08588, EC 1.21.98.1). Catalysed by cyclic dehypoxanthinyl futalosine synthase: mqnC (IAG43_18260).
* Cyclic dehypoxanthine futalosine <=> 1,4-Dihydroxy-6-naphthoate. Cyclic dehypoxanthine futalosine <=> 1,4-Dihydroxy-6-naphthoate + Glycerone (R08589, EC 4.1.99.29). Catalysed by 5,8-dihydroxy-2-naphthoate synthase: IAG43_13720.
* Menaquinone <=> Menaquinol. Menaquinone + H+ + NADH <=> Menaquinol + NAD+ (R02964, EC 1.6.5.2). Catalysed by NAD(P)H dehydrogenase (quinone): IAG43_11485; NAD(P)H dehydrogenase (quinone): IAG43_12380, IAG43_18460.
* 6-Amino-6-deoxyfutalosine <=> Futalosine. 6-Amino-6-deoxyfutalosine + H2O <=> Futalosine + Ammonia (R10695, EC 3.5.4.40). Catalysed by aminodeoxyfutalosine deaminase: IAG43_23340.
* Futalosine <=> Dehypoxanthine futalosine. Futalosine + H2O <=> Dehypoxanthine futalosine + Hypoxanthine (R08587, EC 3.2.2.26). Catalysed by futalosine hydrolase: IAG43_13715.
* Isochorismate <=> (2S,3S)-2,3-Dihydro-2,3-dihydroxybenzoate. Isochorismate + H2O <=> (2S,3S)-2,3-Dihydro-2,3-dihydroxybenzoate + Pyruvate (R03037, EC 3.3.2.1). Catalysed by bifunctional isochorismate lyase / aryl carrier protein: IAG43_30970.
* (2S,3S)-2,3-Dihydro-2,3-dihydroxybenzoate <=> 2,3-Dihydroxybenzoate. (2S,3S)-2,3-Dihydro-2,3-dihydroxybenzoate + NAD+ <=> 2,3-Dihydroxybenzoate + NADH + H+ (R01505, EC 1.3.1.28). Catalysed by 2,3-dihydro-2,3-dihydroxybenzoate dehydrogenase: IAG43_30985.
* 2,3-Dihydroxybenzoate <=> Enterochelin. 6 ATP + 3 2,3-Dihydroxybenzoate + 3 L-Serine <=> Enterochelin + 6 AMP + 6 Diphosphate (R07644, EC 6.3.2.14). Catalysed by bifunctional isochorismate lyase / aryl carrier protein: IAG43_30970; 2,3-dihydroxybenzoate---[aryl-carrier protein] ligase: IAG43_30975.
* Phylloquinol <=> Phylloquinone. Phylloquinone + NADH + H+ <=> Phylloquinol + NAD+ (R03816, EC 1.6.5.2). Catalysed by NAD(P)H dehydrogenase (quinone): IAG43_11485; NAD(P)H dehydrogenase (quinone): IAG43_12380, IAG43_18460.
* L-Valine <=> 3-Methyl-2-oxobutanoic acid. L-Valine + Pyruvate <=> 3-Methyl-2-oxobutanoic acid + L-Alanine (R01215, EC 2.6.1.66). Catalysed by alanine-synthesizing transaminase: IAG43_07250, IAG43_20140.
* L-Valine <=> 3-Methyl-2-oxobutanoic acid. L-Valine + H2O + NAD+ <=> 3-Methyl-2-oxobutanoic acid + Ammonia + NADH + H+ (R01434, EC 1.4.1.23). Catalysed by valine dehydrogenase (NAD+): IAG43_14885.
* 2-Oxoglutarate <=> Succinyl-CoA. 2 Reduced ferredoxin + Succinyl-CoA + CO2 + 2 H+ <=> 2 Oxidized ferredoxin + 2-Oxoglutarate + CoA (R01197, EC 1.2.7.11, 1.2.7.3). Catalysed by 2-oxoglutarate/2-oxoacid ferredoxin oxidoreductase subunit alpha: IAG43_18475; 2-oxoglutarate/2-oxoacid ferredoxin oxidoreductase subunit beta: IAG43_18470.
* 2-Oxoglutarate <=> Succinyl-CoA. 2-Oxoglutarate + CoA + NAD+ <=> Succinyl-CoA + CO2 + NADH + H+ (R08549, EC 1.2.1.105). Catalysed by dihydrolipoyl dehydrogenase: lpdA; multifunctional 2-oxoglutarate metabolism enzyme: IAG43_21595.
* L-Glutamate <=> 2-Oxoglutarate. 2 L-Glutamate + NADP+ <=> L-Glutamine + 2-Oxoglutarate + NADPH + H+ (R00114, EC 1.4.1.13). Catalysed by glutamate synthase (NADPH) large chain: gltB (IAG43_07495); glutamate synthase (NADPH) small chain: IAG43_07490.
* L-Glutamate <=> L-Glutamyl 5-phosphate. ATP + L-Glutamate <=> ADP + L-Glutamyl 5-phosphate (R00239, EC 2.7.2.11). Catalysed by glutamate 5-kinase: IAG43_10190.
* L-Glutamate <=> N-Acetyl-L-glutamate. Acetyl-CoA + L-Glutamate <=> CoA + N-Acetyl-L-glutamate (R00259, EC 2.3.1.1). Catalysed by amino-acid N-acetyltransferase: IAG43_17680; glutamate N-acetyltransferase / amino-acid N-acetyltransferase: argJ (IAG43_05250); N-acetylglutamate synthase: IAG43_20945.
* N-Acetyl-L-glutamate <=> N-Acetyl-L-glutamate 5-phosphate. ATP + N-Acetyl-L-glutamate <=> ADP + N-Acetyl-L-glutamate 5-phosphate (R02649, EC 2.7.2.8). Catalysed by acetylglutamate kinase: argB (IAG43_05245), argB (IAG43_31020).
* L-Glutamate + L-Aspartate 4-semialdehyde <=> 2-Oxoglutarate + L-2,4-Diaminobutanoate (R06977, EC 2.6.1.76). Catalysed by diaminobutyrate-2-oxoglutarate transaminase: ectB (IAG43_06845), IAG43_23920.
* Links L-2,4-Diaminobutanoate and 1,3-Diaminopropane. L-2,4-Diaminobutanoate <=> 1,3-Diaminopropane + CO2 (R07650, EC 4.1.1.86). Catalysed by L-2,4-diaminobutyrate decarboxylase: IAG43_07430, IAG43_11115.
* Uroporphyrinogen I <=> Coproporphyrinogen I. Uroporphyrinogen I <=> Coproporphyrinogen I + 4 CO2 (R04972, EC 4.1.1.37). Catalysed by uroporphyrinogen decarboxylase: hemE.
* Coproporphyrinogen III <=> Coproporphyrin III. Coproporphyrinogen III + 3 Oxygen <=> Coproporphyrin III + 3 Hydrogen peroxide (R04178, EC 1.3.3.15). Catalysed by protoporphyrinogen/coproporphyrinogen III oxidase: hemG.
* Protoporphyrin <=> Magnesium protoporphyrin. ATP + Protoporphyrin + Magnesium cation + H2O <=> ADP + Orthophosphate + Magnesium protoporphyrin + 2 H+ (R03877, EC 6.6.1.1). Catalysed by magnesium chelatase subunit D: IAG43_06795.
* Heme <=> Heme O. Heme + H2O + trans,trans-Farnesyl diphosphate <=> Heme O + Diphosphate (R07411, EC 2.5.1.141). Catalysed by heme o synthase: IAG43_07065.
* Heme <=> Biliverdin. Heme + 6 Reduced ferredoxin + 3 Oxygen + 6 H+ <=> Biliverdin + Fe2+ + CO + 6 Oxidized ferredoxin + 3 H2O (R11579, EC 1.14.15.20). Catalysed by heme oxygenase (biliverdin-producing, ferredoxin): IAG43_08790.
* 3-Phospho-D-glycerate <=> 3-Phospho-D-glyceroyl phosphate. ATP + 3-Phospho-D-glycerate <=> ADP + 3-Phospho-D-glyceroyl phosphate (R01512, EC 2.7.2.3). Catalysed by phosphoglycerate kinase: IAG43_07125.
* 3-Phospho-D-glycerate <=> 3-Phosphonooxypyruvate. 3-Phospho-D-glycerate + NAD+ <=> 3-Phosphonooxypyruvate + NADH + H+ (R01513, EC 1.1.1.95). Catalysed by D-3-phosphoglycerate dehydrogenase / 2-oxoglutarate reductase: IAG43_22740.
* L-Serine <=> Pyruvate. L-Serine <=> Pyruvate + Ammonia (R00220, EC 4.3.1.17, 4.3.1.19). Catalysed by L-serine dehydratase: IAG43_22460; threonine dehydratase: IAG43_20020, IAG43_25525.
* L-Serine <=> O-Phospho-L-serine. O-Phospho-L-serine + H2O <=> L-Serine + Orthophosphate (R00582, EC 3.1.3.3). Catalysed by phosphoserine phosphatase: serB (IAG43_06555).
* O-Phospho-L-serine <=> 3-Phosphonooxypyruvate. O-Phospho-L-serine + 2-Oxoglutarate <=> 3-Phosphonooxypyruvate + L-Glutamate (R04173, EC 2.6.1.52). Catalysed by phosphoserine aminotransferase: serC (IAG43_13530).
* L-Serine <=> L-Cysteine. L-Serine + Hydrogen sulfide <=> L-Cysteine + H2O (R00891, EC 4.2.1.22). Catalysed by cystathionine beta-synthase: IAG43_12445.
* L-Serine <=> L-Cystathionine. L-Serine + L-Homocysteine <=> L-Cystathionine + H2O (R01290, EC 4.2.1.22). Catalysed by cystathionine beta-synthase: IAG43_12445.
* L-Cystathionine <=> L-Cysteine. L-Cystathionine + H2O <=> L-Cysteine + Ammonia + 2-Oxobutanoate (R01001, EC 4.4.1.1). Catalysed by cystathionine gamma-lyase: IAG43_15550.
* L-Cystathionine <=> L-Homocysteine. L-Cystathionine + H2O <=> L-Homocysteine + Ammonia + Pyruvate (R01286, EC 4.4.1.13). Catalysed by cysteine-S-conjugate beta-lyase: IAG43_16570.
* L-Homocysteine <=> L-Methionine. 5-Methyltetrahydrofolate + L-Homocysteine <=> Tetrahydrofolate + L-Methionine (R00946, EC 2.1.1.13). Catalysed by 5-methyltetrahydrofolate--homocysteine methyltransferase: metH (IAG43_05635).
* 2-(2'-Methylthio)ethylmalic acid <=> 3-(2'-Methylthio)ethylmalic acid (R08620, EC 4.2.1.170). Catalysed by 3-isopropylmalate/(R)-2-methylmalate dehydratase large subunit: leuC.
* 2-Oxo-5-methylthiopentanoic acid <=> Homomethionine. 2-Oxo-5-methylthiopentanoic acid + L-Amino acid <=> Homomethionine + 2-Oxo acid (R08622, EC 2.6.1.-). Catalysed by branched-chain amino acid aminotransferase: IAG43_05065, IAG43_22785, IAG43_29455.
* L-Homocysteine <=> L-Methionine. 5-Methyltetrahydropteroyltri-L-glutamate + L-Homocysteine <=> Tetrahydropteroyltri-L-glutamate + L-Methionine (R04405, EC 2.1.1.14). Catalysed by 5-methyltetrahydropteroyltriglutamate--homocysteine methyltransferase: metE (IAG43_24440).
* L-Homocysteine <=> L-Methionine. S-Methyl-L-methionine + L-Homocysteine <=> 2 L-Methionine (R11063, EC 2.1.1.10). Catalysed by homocysteine S-methyltransferase: mmuM (IAG43_25295).
* D-Glycerate <=> 2-Phospho-D-glycerate. D-Glycerate + ATP <=> 2-Phospho-D-glycerate + ADP (R08572, EC 2.7.1.165). Catalysed by glycerate 2-kinase: IAG43_08120, IAG43_27235.
* 2-Phospho-D-glycerate <=> Phosphoenolpyruvate. 2-Phospho-D-glycerate <=> Phosphoenolpyruvate + H2O (R00658, EC 4.2.1.11). Catalysed by enolase 1/2/3: eno (IAG43_12545).
* 2-Phospho-D-glycerate <=> 3-Phospho-D-glycerate (R01518, EC 5.4.2.11). Catalysed by 2,3-bisphosphoglycerate-dependent phosphoglycerate mutase: IAG43_14215.
* Ammonia <=> L-Glutamine. L-Glutamine + H2O <=> L-Glutamate + Ammonia (R00256, EC 3.5.1.2, 6.3.5.5). Catalysed by glutaminase: IAG43_18275; carbamoyl-phosphate synthase large subunit: carB; carbamoyl-phosphate synthase small subunit: carA; phosphoribosylformylglycinamidine synthase subunit PurQ / glutaminase: purQ (IAG43_14925).
* Acarbose <=> Acarbose 7IV-phosphate. ATP + Acarbose <=> ADP + Acarbose 7IV-phosphate (R11184, EC 2.7.1.187). Catalysed by acarbose 7IV-phosphotransferase: IAG43_01740.
* L-Proline <=> (S)-1-Pyrroline-5-carboxylate. L-Proline + NAD+ <=> (S)-1-Pyrroline-5-carboxylate + NADH + H+ (R01248, EC 1.5.1.2). Catalysed by pyrroline-5-carboxylate reductase: proC (IAG43_17825).
* L-Proline <=> (S)-1-Pyrroline-5-carboxylate. L-Proline + NADP+ <=> (S)-1-Pyrroline-5-carboxylate + NADPH + H+ (R01251, EC 1.5.1.2). Catalysed by pyrroline-5-carboxylate reductase: proC.
* L-Proline <=> (S)-1-Pyrroline-5-carboxylate. L-Proline + Quinone <=> (S)-1-Pyrroline-5-carboxylate + Hydroquinone (R01253, EC 1.5.5.2). Catalysed by proline dehydrogenase: IAG43_22760.
* ATP + Glycerol <=> ADP + sn-Glycerol 3-phosphate (R00847, EC 2.7.1.30). Catalysed by glycerol kinase: glpK (IAG43_05650).
* Links sn-Glycerol 3-phosphate and Glycerol. sn-Glycerol 3-phosphate + H2O <=> Glycerol + Orthophosphate (R00841, EC 3.1.3.21). Catalysed by glycerol-1-phosphatase: IAG43_06445.
* Links D-Glyceraldehyde and D-Glycerate. D-Glyceraldehyde + NAD+ + H2O <=> D-Glycerate + NADH + H+ (R01752, EC 1.2.1.3). Catalysed by aldehyde dehydrogenase (NAD+): IAG43_05995, IAG43_17465, IAG43_19815.
